iEZ481_Citrat-MOPS (JuBiotech/Supplement_to_Heinzel_et_al._MaxEnt_2024): Cell Envelope Biosynthesis
Organism: an organism or community that the file does not name
8 reactions and 8 genes.

1. rmlA2
   gdp + man1p → 3 h + pi + gdpman  (cytoplasm)
   Genes: rmlA2

2. glmS
   f6p + gln-L → glu-L + gam6p  (cytoplasm)
   Genes: glmS

3. pmmB_2
   gam6p ⇌ gam1p  (cytoplasm)
   Genes: pmmB_2

4. r2_3_1_157
   accoa + gam1p → coa + acgam1p  (cytoplasm)
   Genes: r2_3_1_157

5. glmU
   utp + acgam1p → ppi + uacgam  (cytoplasm)
   Genes: glmU

6. murA
   pep + uacgam → 3 h + pi + uaccg  (cytoplasm)
   Genes: murA

7. murB
   h + nadph + uaccg → nadp + uamr  (cytoplasm)
   Genes: murB

8. galU1
   utp + g1p ⇌ ppi + udpg  (cytoplasm)
   Genes: galU1